Cardiolipin Biosynthesis CL(i-12:0/a-13:0/i-24:0/i-20:0) (SMP0049763, PW050671)

Organism: Homo sapiens
Category: Disease

Summary
Cardiolipin (CL) is an important component of the inner mitochondrial membrane where it constitutes about 20% of the total lipid composition. It is essential for the optimal function of numerous enzymes that are involved in mitochondrial energy metabolism. (Wikipedia) Cardiolipin biosynthesis occurs mainly in the mitochondria, but there also exists an alternative synthesis route for CDP-diacylglycerol that takes place in the endoplasmic reticulum. This second route may supplement this pathway. All membrane-localized enzymes are coloured dark green in the image. First, dihydroxyacetone phosphate (or glycerone phosphate) from glycolysis is used by the cytosolic enzyme glycerol-3-phosphate dehydrogenase [NAD(+)] to synthesize sn-glycerol 3-phosphate. Second, the mitochondrial outer membrane enzyme glycerol-3-phosphate acyltransferase esterifies an acyl-group to the sn-1 position of sn-glycerol 3-phosphate to form 1-acyl-sn-glycerol 3-phosphate (lysophosphatidic acid or LPA). Third, the enzyme 1-acyl-sn-glycerol-3-phosphate acyltransferase converts LPA into phosphatidic acid (PA or 1,2-diacyl-sn-glycerol 3-phosphate) by esterifying an acyl-group to the sn-2 position of the glycerol backbone. PA is then transferred to the inner mitochondrial membrane to continue cardiolipin synthesis. Fourth, magnesium-dependent phosphatidate cytidylyltransferase catalyzes the conversion of PA into CDP-diacylglycerol. Fifth, CDP-diacylglycerol--glycerol-3-phosphate 3-phosphatidyltransferase synthesizes phosphatidylglycerophosphate (PGP). Sixth, phosphatidylglycerophosphatase and protein-tyrosine phosphatase dephosphorylates PGP to form phosphatidylglycerol (PG). Last, cardiolipin synthase catalyzes the synthesis of cardiolipin by transferring a phosphatidyl group from a second CDP-diacylglycerol to PG. It requires a divalent metal cation cofactor. Newly synthesized cardiolipins undergo remodeling, a process carried out by the enzyme tafazzin. A mutated tafazzin gene disrupts this post-synthetic remodeling and causes Barth syndrome (BTHS), an X-linked human disease (PMID: 16973164). BTHS patients seem to lack acyl specificity and consequently, many potential cardiolipin species can exist (PMID: 16226238).

Proteins
Phosphatidate cytidylyltransferase 2 (CDS2, O95674); Cardiolipin synthase (CRLS1, Q9UJA2); CDP-diacylglycerol--glycerol-3-phosphate 3-phosphatidyltransferase, mitochondrial (PGS1, Q32NB8); Glycerol-3-phosphate acyltransferase 1, mitochondrial (GPAM, Q9HCL2); Glycerol-3-phosphate dehydrogenase [NAD(+)], cytoplasmic (GPD1, P21695); Phosphatidylglycerophosphatase and protein-tyrosine phosphatase 1 (PTPMT1, Q8WUK0); 1-acyl-sn-glycerol-3-phosphate acyltransferase epsilon (AGPAT5, Q9NUQ2)

Metabolites
Anteisotridecanoyl-CoA; CDP-DG(i-12:0/a-13:0); CDP-DG(i-24:0/i-20:0); CL(i-12:0/a-13:0/i-24:0/i-20:0); Coenzyme A; Cytidine monophosphate; Cytidine triphosphate; Dihydroxyacetone phosphate; Glycerol 3-phosphate; Hydrogen Ion; Isododecanoyl-CoA; LPA(i-12:0/0:0); NAD; NADH; PA(i-12:0/a-13:0); PG(i-12:0/a-13:0); PGP(i-12:0/a-13:0); Phosphate; Pyrophosphate; Water

Reactions
1. NADH + Dihydroxyacetone phosphate + Hydrogen Ion => NAD + Glycerol 3-phosphate; catalyst: Glycerol-3-phosphate dehydrogenase [NAD(+)], cytoplasmic (GPD1)
2. Isododecanoyl-CoA + Glycerol 3-phosphate => Coenzyme A + LPA(i-12:0/0:0); catalyst: Glycerol-3-phosphate acyltransferase 1, mitochondrial (GPAM)
3. LPA(i-12:0/0:0) + Anteisotridecanoyl-CoA => Coenzyme A + PA(i-12:0/a-13:0); catalyst: 1-acyl-sn-glycerol-3-phosphate acyltransferase epsilon (AGPAT5)
4. Cytidine triphosphate + PA(i-12:0/a-13:0) => CDP-DG(i-12:0/a-13:0) + Pyrophosphate; catalyst: Phosphatidate cytidylyltransferase 2 (CDS2); EC 2.7.7.41
5. CDP-DG(i-12:0/a-13:0) + Glycerol 3-phosphate => Cytidine monophosphate + PGP(i-12:0/a-13:0); catalyst: CDP-diacylglycerol--glycerol-3-phosphate 3-phosphatidyltransferase, mitochondrial (PGS1); EC 2.7.8.5
6. Water + PGP(i-12:0/a-13:0) => PG(i-12:0/a-13:0) + Phosphate; catalyst: Phosphatidylglycerophosphatase and protein-tyrosine phosphatase 1 (PTPMT1)
7. CDP-DG(i-24:0/i-20:0) + PG(i-12:0/a-13:0) => Cytidine monophosphate + CL(i-12:0/a-13:0/i-24:0/i-20:0); catalyst: Cardiolipin synthase (CRLS1)

Linked pathways
Glycolysis via Dihydroxyacetone phosphate

References
PMID 16678169, PMID 21173190, PMID 22409430, PMID 18238778, PMID 16460752, PMID 24549054, PMID 7772607, PMID 14702039, PMID 17974005